One subsystem of BiGGr 562_60446, a genome-scale metabolic model of Escherichia coli (genome 562.60446): 68 reactions and 68 genes.
The model file names no subsystems; reactions are grouped by the subsystem or pathway that their identifiers have in BiGG, VMH, KEGG or MetaCyc, so a group may be only a fragment of its pathway.

- ATP(4-) [cytosol] + water [cytosol] + sulfate [periplasm] → ADP(3-) [cytosol] + hydron [cytosol] + hydrogenphosphate [cytosol] + sulfate [cytosol]. sulfate transport via ABC system (periplasm) (EC 3.6.3.25), encoded by (IAJMOOJM_04096 and IAJMOOJM_04095 and IAJMOOJM_04097 and IAJMOOJM_04094) or (IAJMOOJM_01357 and IAJMOOJM_01356 and IAJMOOJM_01358) or (IAJMOOJM_04097 and IAJMOOJM_04096 and IAJMOOJM_04095 and IAJMOOJM_02557).
- hydron [periplasm] + nitrite [periplasm] ⇌ hydron [cytosol] + nitrite [cytosol]. nitrite transport in via proton symport, reversible (periplasm), encoded by IAJMOOJM_00817 or IAJMOOJM_03163.
- 2 chloride [periplasm] + hydron [cytosol] → 2 chloride [cytosol] + hydron [periplasm]. chloride transport out via proton antiport (2:1) (periplasm), encoded by IAJMOOJM_01930.
- hydron [periplasm] + potassium(1+) [periplasm] → hydron [cytosol] + potassium(1+) [cytosol]. potassium transport in via proton symport (periplasm), encoded by (IAJMOOJM_02638 and IAJMOOJM_00746 and IAJMOOJM_03242) or IAJMOOJM_00789 or IAJMOOJM_02737.
- 4 glutathionate(1-) + 2 hydron + selenite(2-) → selenodiglutathione(2-) + glutathione disulfide(2-) + 3 water in the cytosol. selenate glutathione reductase, no gene assigned. Rhea 34903.
- selenodiglutathione(2-) + hydron + NADPH(4-) → glutathioselenol(1-) + glutathionate(1-) + NADP(3-) in the cytosol. selenate glutathione reductase II, no gene assigned. Rhea 34927.
- glutathioselenol(1-) + NADPH(4-) → glutathionate(1-) + NADP(3-) + selanide in the cytosol. selenate glutathione reductase III, no gene assigned. Rhea 34931.
- arsenate(3-) + 2 glutathionate(1-) → arsenite(3-) + glutathione disulfide(2-) + water in the cytosol. arsenate reductase (EC 1.20.4.1), encoded by IAJMOOJM_04032.
- 2 hydron [cytosol] + magnesium(2+) [periplasm] ⇌ 2 hydron [periplasm] + magnesium(2+) [cytosol]. magnesium (Mg+2) transport in/out via proton antiport (periplasm), no gene assigned.
- aerobactinate(3-) [cytosol] + hydron [periplasm] → aerobactinate(3-) [periplasm] + hydron [cytosol]. aerobactin secretion (to periplasm), no gene assigned.
- enterobactin [periplasm] + hydron [periplasm] → enterobactin [extracellular space] + hydron [cytosol]. enterochelin transport (secretion periplasm), encoded by IAJMOOJM_03497.
- 4 iron(2+) + 4 hydron + dioxygen → 4 iron(3+) + 2 water in the periplasm. ferroxidase (EC 1.16.3.1), encoded by IAJMOOJM_01963 or IAJMOOJM_03195. Rhea 11148.
- ATP(4-) [cytosol] + iron(3+) [periplasm] + water [cytosol] → ADP(3-) [cytosol] + iron(3+) [cytosol] + hydron [cytosol] + hydrogenphosphate [cytosol]. iron (III) transport via ABC system (periplasm to cytoplasm) (EC 3.6.3.30), no gene assigned.
- cadmium(2+) [cytosol] + hydron [periplasm] → cadmium(2+) [periplasm] + hydron [cytosol]. cadmium (Cd+2) transport out via proton antiport (periplasm), encoded by IAJMOOJM_02559 or IAJMOOJM_01369.
- cadmium(2+) [periplasm] → cadmium(2+) [cytosol]. cadmium (+2) transport in via permease (no H+), encoded by IAJMOOJM_03493.
- ATP(4-) [cytosol] + cadmium(2+) [cytosol] + water [cytosol] → ADP(3-) [cytosol] + cadmium(2+) [periplasm] + hydron [cytosol] + hydrogenphosphate [cytosol]. Cadmium (Cd+2) ABC transporter (periplasm) (EC 3.6.3.3, 3.6.3.46), encoded by IAJMOOJM_03050.
- iron(2+) [periplasm] + hydron [periplasm] → iron(2+) [cytosol] + hydron [cytosol]. iron (II) transport in via proton symport (periplasm), encoded by IAJMOOJM_04129.
- iron(2+) [cytosol] + hydron [periplasm] → iron(2+) [periplasm] + hydron [cytosol]. iron (Fe+2) transport out via proton antiport (periplasm), encoded by IAJMOOJM_02559.
- ATP(4-) [cytosol] + iron(2+) [periplasm] + water [cytosol] → ADP(3-) [cytosol] + iron(2+) [cytosol] + hydron [cytosol] + hydrogenphosphate [cytosol]. iron (II) transport via ABC system (periplasm), encoded by IAJMOOJM_03120.
- iron(2+) [periplasm] → iron(2+) [cytosol]. iron (+2) transport in via permease (no H+), encoded by IAJMOOJM_03493.
- 3 hydron [periplasm] + 2 sodium(1+) [cytosol] → 3 hydron [cytosol] + 2 sodium(1+) [periplasm]. sodium proton antiporter (H:NA is 1.5) (periplasm), encoded by IAJMOOJM_00859.
- calcium(2+) [cytosol] + sodium(1+) [periplasm] ⇌ calcium(2+) [periplasm] + sodium(1+) [cytosol]. calcium / sodium antiporter (1:1), encoded by IAJMOOJM_03336.
- 2 hydron [periplasm] + sodium(1+) [cytosol] → 2 hydron [cytosol] + sodium(1+) [periplasm]. sodium proton antiporter (H:NA is 2) (periplasm), encoded by IAJMOOJM_02058.
- hydron [periplasm] + sodium(1+) [cytosol] → hydron [cytosol] + sodium(1+) [periplasm]. sodium transport out via proton antiport (cytoplasm to periplasm), encoded by IAJMOOJM_01271 or IAJMOOJM_00825.
- hydron [periplasm] + zinc(2+) [cytosol] → hydron [cytosol] + zinc(2+) [periplasm]. zinc (Zn+2) transport out via proton antiport (periplasm), encoded by IAJMOOJM_02559 or IAJMOOJM_01369.
- ATP(4-) [cytosol] + water [cytosol] + zinc(2+) [periplasm] → ADP(3-) [cytosol] + hydron [cytosol] + hydrogenphosphate [cytosol] + zinc(2+) [cytosol]. zinc (Zn+2) transport via ABC system (periplasm) (EC 3.6.3.5), encoded by IAJMOOJM_00261 and IAJMOOJM_00262 and IAJMOOJM_00263.
- ATP(4-) [cytosol] + water [cytosol] + zinc(2+) [cytosol] → ADP(3-) [cytosol] + hydron [cytosol] + hydrogenphosphate [cytosol] + zinc(2+) [periplasm]. Zinc (Zn+2) ABC transporter, efflux (periplasm) (EC 3.6.3.5), encoded by IAJMOOJM_03050.
- zinc(2+) [periplasm] → zinc(2+) [cytosol]. zinc transport in via permease (no H+), encoded by IAJMOOJM_03493.
- hydron [periplasm] + potassium(1+) [cytosol] → hydron [cytosol] + potassium(1+) [periplasm]. potassium transport out via proton antiport (periplasm), encoded by IAJMOOJM_03180 or IAJMOOJM_02039 or IAJMOOJM_00825 or IAJMOOJM_01271.
- ATP(4-) [cytosol] + water [cytosol] + potassium(1+) [periplasm] → ADP(3-) [cytosol] + hydron [cytosol] + potassium(1+) [cytosol] + hydrogenphosphate [cytosol]. Potassium ABC transporter (periplasm) (EC 3.6.3.10, 3.6.3.12), encoded by IAJMOOJM_01427 and IAJMOOJM_01428 and IAJMOOJM_01429.
- hydron [periplasm] + mercury(2+) [cytosol] → hydron [cytosol] + mercury(2+) [periplasm]. mercury (Hg+2) transport out via proton antiport (periplasm), encoded by IAJMOOJM_02559.
- hydron [periplasm] + sulfate [periplasm] → hydron [cytosol] + sulfate [cytosol]. sulfate transport in via proton symport (periplasm to cytoplasm), encoded by IAJMOOJM_04108.
- 4 copper(1+) + 4 hydron + dioxygen → 4 copper(2+) + 2 water in the periplasm. Cuprous Oxidase (Cu+1) (EC 1.16.3), encoded by IAJMOOJM_01963. Rhea 30083.
- copper(2+) [periplasm] → copper(2+) [cytosol]. copper transport in via permease (no H+), encoded by IAJMOOJM_03493.
- ATP(4-) [cytosol] + copper(2+) [cytosol] + water [cytosol] → ADP(3-) [cytosol] + copper(2+) [periplasm] + hydron [cytosol] + hydrogenphosphate [cytosol]. Copper (Cu+2) ABC transporter (periplasm) (EC 3.6.3, 3.6.3.4), encoded by IAJMOOJM_03050.
- cobalt(2+) [cytosol] + hydron [periplasm] → cobalt(2+) [periplasm] + hydron [cytosol]. cobalt (Co+2) transport out via proton antiport (periplasm), encoded by IAJMOOJM_01369 or IAJMOOJM_02559.
- cobalt(2+) [periplasm] → cobalt(2+) [cytosol]. cobalt transport in via permease (no H+), encoded by IAJMOOJM_03493 or IAJMOOJM_02668.
- ATP(4-) [cytosol] + cobalt(2+) [cytosol] + water [cytosol] → ADP(3-) [cytosol] + cobalt(2+) [periplasm] + hydron [cytosol] + hydrogenphosphate [cytosol]. Cobalt (Co+2) ABC transporter (periplasm), encoded by IAJMOOJM_03050.
- calcium(2+) [cytosol] + hydron [periplasm] → calcium(2+) [periplasm] + hydron [cytosol]. calcium (Ca+2) transport out via proton antiport (periplasm), encoded by IAJMOOJM_00825.
- hydron [periplasm] + nickel(2+) [cytosol] → hydron [cytosol] + nickel(2+) [periplasm]. nickle (Ni+2) transport out via proton antiport (periplasm), encoded by IAJMOOJM_02559 or IAJMOOJM_01369.
- ATP(4-) [cytosol] + water [cytosol] + nickel(2+) [periplasm] → ADP(3-) [cytosol] + hydron [cytosol] + nickel(2+) [cytosol] + hydrogenphosphate [cytosol]. nickel transport via ABC system (uptake, periplasm) (EC 3.6.3.24), encoded by (IAJMOOJM_03037 and IAJMOOJM_03041 and IAJMOOJM_03038 and IAJMOOJM_03040 and IAJMOOJM_03039) or IAJMOOJM_02212.
- ATP(4-) [cytosol] + water [cytosol] + nickel(2+) [cytosol] → ADP(3-) [cytosol] + hydron [cytosol] + nickel(2+) [periplasm] + hydrogenphosphate [cytosol]. Nickle (Ni+2) ABC transporter (periplasm) (EC 3.6.3.24), encoded by IAJMOOJM_03050.
- nickel(2+) [periplasm] → nickel(2+) [cytosol]. nickel (+2) transport in via permease (no H+), encoded by IAJMOOJM_02668.
- hydron [periplasm] + manganese(2+) [cytosol] → hydron [cytosol] + manganese(2+) [periplasm]. manganese (Mn+2) transport out via proton antiport (periplasm), encoded by IAJMOOJM_02559 or IAJMOOJM_01369.
- manganese(2+) [periplasm] → manganese(2+) [cytosol]. manganese transport in via permease (no H+), encoded by IAJMOOJM_03493.
- hydron [periplasm] + hydrogenphosphate [periplasm] → hydron [cytosol] + hydrogenphosphate [cytosol]. phosphate reversible transport via symport (periplasm), encoded by IAJMOOJM_03026 or IAJMOOJM_03552.
- nitrite [cytosol] + nitrate [periplasm] → nitrite [periplasm] + nitrate [cytosol]. nitrate transport in via nitrite antiport (periplasm), encoded by IAJMOOJM_00817 or IAJMOOJM_00624.
- enterobactin + 3 water → 3 N-(2,3-dihydroxybenzoyl)-L-serinate + 3 hydron in the cytosol. Enterochelin Esterase (EC 3.1.1), encoded by IAJMOOJM_01534. Rhea 28018.
- ATP(4-) [cytosol] + copper(1+) [cytosol] + water [cytosol] → ADP(3-) [cytosol] + copper(1+) [periplasm] + hydron [cytosol] + hydrogenphosphate [cytosol]. Copper (Cu +1) ABC transporter (periplasm) (EC 3.6.3.54), encoded by IAJMOOJM_01611.
- ATP(4-) [cytosol] + water [cytosol] + mercury(2+) [cytosol] → ADP(3-) [cytosol] + hydron [cytosol] + mercury(2+) [periplasm] + hydrogenphosphate [cytosol]. Mercury (Hg+2) ABC transporter (periplasm), encoded by IAJMOOJM_03050.
- silver(1+) [cytosol] + hydron [extracellular space] → silver(1+) [extracellular space] + hydron [cytosol]. silver transport out via proton antiport, encoded by IAJMOOJM_01550 and IAJMOOJM_01548 and IAJMOOJM_01549 and IAJMOOJM_01547.
- ammonium [periplasm] ⇌ ammonium [cytosol]. ammonia reversible transport (periplasm), encoded by IAJMOOJM_01642.
- ATP(4-) [cytosol] + water [cytosol] + hydrogenphosphate [periplasm] → ADP(3-) [cytosol] + hydron [cytosol] + 2 hydrogenphosphate [cytosol]. phosphate transport via ABC system (uptake, periplasm) (EC 3.6.3.27), encoded by IAJMOOJM_02759 and IAJMOOJM_02757 and IAJMOOJM_02756 and IAJMOOJM_02758.
- ATP(4-) [cytosol] + water [cytosol] + tungstate [periplasm] → ADP(3-) [cytosol] + hydron [cytosol] + hydrogenphosphate [cytosol] + tungstate [cytosol]. tungstate transport via ABC system (periplasm) (EC 3.6.3.55), encoded by IAJMOOJM_01357 and IAJMOOJM_01356 and IAJMOOJM_01358.
- ATP(4-) [cytosol] + water [cytosol] + molybdate [periplasm] → ADP(3-) [cytosol] + hydron [cytosol] + molybdate [cytosol] + hydrogenphosphate [cytosol]. molybdate transport via ABC system (periplasm) (EC 3.6.3.29), encoded by (IAJMOOJM_01357 and IAJMOOJM_01356 and IAJMOOJM_01358) or (IAJMOOJM_04097 and IAJMOOJM_04096 and IAJMOOJM_04095 and IAJMOOJM_02557) or (IAJMOOJM_04094 and IAJMOOJM_04097 and IAJMOOJM_04096 and IAJMOOJM_04095).
- ATP(4-) [cytosol] + water [cytosol] + magnesium(2+) [periplasm] → ADP(3-) [cytosol] + hydron [cytosol] + magnesium(2+) [cytosol] + hydrogenphosphate [cytosol]. Magnesium (Mg+2) ABC transporter (ubtake, periplasm) (EC 3.6.3.2), encoded by IAJMOOJM_02212.
- magnesium(2+) [periplasm] → magnesium(2+) [cytosol]. magnesium (+2) transport in via diffusion, encoded by IAJMOOJM_02668.
- ATP(4-) [cytosol] + water [cytosol] + selenate [periplasm] → ADP(3-) [cytosol] + hydron [cytosol] + hydrogenphosphate [cytosol] + selenate [cytosol]. selenatenate transport via ABC system (periplasm), encoded by (IAJMOOJM_04096 and IAJMOOJM_04097 and IAJMOOJM_04094 and IAJMOOJM_04095) or (IAJMOOJM_04096 and IAJMOOJM_04097 and IAJMOOJM_02557 and IAJMOOJM_04095).
- menaquinol-8 + selenate → water + menaquinone-8 + selenite(2-) in the cytosol. selenate reductase, encoded by IAJMOOJM_00527 and IAJMOOJM_00526 and IAJMOOJM_00528 and IAJMOOJM_00529. Rhea 34939.
- chloride [periplasm] → chloride [cytosol]. chloride ion transport in via diffusion (periplasm), encoded by IAJMOOJM_00524.
- hydrogenphosphate [cytosol] → hydrogenphosphate [periplasm]. phosphate export via facillated diffusion (periplasm), encoded by IAJMOOJM_02444.
- acetyl-CoA(4-) + (aminomethyl)phosphonate(1-) → (acetamidomethyl)phosphonate(1-) + coenzyme A(4-) in the cytosol. aminoalkylphosphonate N-acetyltransferase, encoded by IAJMOOJM_02359. Rhea 51428.
- ATP(4-) [cytosol] + water [cytosol] + selenite(2-) [periplasm] → ADP(3-) [cytosol] + hydron [cytosol] + hydrogenphosphate [cytosol] + selenite(2-) [cytosol]. selenite ABC transporter (periplasm), encoded by (IAJMOOJM_04096 and IAJMOOJM_04097 and IAJMOOJM_04094 and IAJMOOJM_04095) or (IAJMOOJM_04096 and IAJMOOJM_04097 and IAJMOOJM_02557 and IAJMOOJM_04095).
- dioxygen [periplasm] ⇌ dioxygen [cytosol]. o2 transport via diffusion (periplasm), spontaneous (no gene).
- hydrogen sulfide + 2 dioxygen → 2 hydron + sulfate in the cytosol. Hydrogen sulfide oxidation, no gene assigned.
- nitric oxide [periplasm] ⇌ nitric oxide [cytosol]. NO transport (diffusion), spontaneous (no gene).
- dinitrogen oxide [periplasm] ⇌ dinitrogen oxide [cytosol]. nitrious oxide transport (diffusion), spontaneous (no gene).
- sulfur dioxide [periplasm] ⇌ sulfur dioxide [cytosol]. SO2 transport via diffusion (periplasm), spontaneous (no gene).

Subsystem: Inorganic Ion Transport and Metabolism